Lysine biosynthesis in Gardnerella vaginalis
Subsystem of 2702.478 (emmamglass/bacterialvaginosis_interactions), a genome-scale metabolic model of Gardnerella vaginalis. It holds 3 reactions and 5 genes.
The model file names no subsystems; reactions are grouped by the subsystem or pathway that their identifiers have in BiGG, VMH, KEGG or MetaCyc, so a group may be only a fragment of its pathway.
The model names genes by KEGG entries, such as sgo:SGO_0459. These are probably homologs, not this organism's own genes.

1. N-Succinyl-LL-2,6-diaminoheptanedioate amidohydrolase, EC 3.5.1.18
   N-Succinyl-L-2,6-diaminopimelate + H2O <=> Succinate + LL-2,6-Diaminopimelate  (cytosol)
   Genes: sgo:SGO_0459

2. Udp-N-Acetylmuramoyl-L-Alanyl-D-Glutamate:(L)-Meso-2,6-Diaminoheptanedioate Gamma-Ligase (Adp-Forming), EC 6.3.2.13
   meso-2,6-Diaminopimelate + ATP + UDP-N-acetylmuramoyl-L-alanyl-D-glutamate => UDP-N-acetylmuramoyl-L-alanyl-D-gamma-glutamyl-meso-2-6-diaminopimelate + ADP + Phosphate + H+  (cytosol)
   Genes: bad:BAD_1085 or sanw:G7063_06460

3. UDP-N-acetylmuramoyl-L-alanyl-D-glutamyl-meso-2,6-diaminopimeloyl-D-alanyl-D-alanine synthetase, EC 6.3.2.10, 6.3.2.15
   Ala-Ala + UDP-N-acetylmuramoyl-L-alanyl-D-gamma-glutamyl-meso-2-6-diaminopimelate + ATP <=> UDP-N-acetylmuramoyl-L-alanyl-D-glutamyl-6-carboxy-L-lysyl-D-alanyl- D-alanine + ADP + Phosphate + H+  (cytosol)
   Genes: gvh:HMPREF9231_1087 or slac:SKTS_14590

Genes: sgo:SGO_0459, gvh:HMPREF9231_1087, slac:SKTS_14590, bad:BAD_1085, sanw:G7063_06460